Starch and sucrose metabolism in an organism or community that the file does not name
Subsystem of SRR9220035.asm1 (Gibbons-Lab/2021_microbiome_course_data), a genome-scale metabolic model of an organism or community that the file does not name. It holds 12 reactions and 11 genes.
The model file names no subsystems; reactions are grouped by the subsystem or pathway that their identifiers have in BiGG, VMH, KEGG or MetaCyc, so a group may be only a fragment of its pathway.

1. Beta-glucosidase, EC 3.2.1.21, 3.2.1.74
   Cellobiose + H2O ⇌ 2 D-Glucose  (cytosol)
   Genes: k141_24_35 or k141_24_39
   KEGG R00306, R06104; MetaNetX MNXR96241

2. Maltose 6  phosphate glucosidase, EC 3.2.1.122
   H2O + Maltose 6'-phosphate ⇌ D-Glucose 6-phosphate + D-Glucose  (cytosol)
   Rhea 20421, 20422; KEGG R00838, R06115; MetaNetX MNXR101336

3. FFSD_2
   H2O + Sucrose 6-phosphate → Beta-D-fructose + D-Glucose 6-phosphate  (cytosol)
   Genes: k141_31_21

4. Glycogen synthase  ADPGlc   4 units
   4 ADPglucose → 4 ADP + Glycogen 4 units linear glucan + 4 H+  (cytosol)

5. 1 4 alpha glucan branching enzyme  glyg4n   bglyg4n
   Glycogen 4 units linear glucan → Branching glycogen 4 units  (cytosol)
   Genes: k141_31_589

6. Glycogen debranching enzyme  bglyg4n   glyg4n
   Branching glycogen 4 units → Glycogen 4 units linear glucan  (cytosol)
   Genes: k141_31_571

7. Isoamylase
   Branching glycogen 4 units + H2O → Maltotetraose  (cytosol)
   Genes: k141_31_571

8. RXN-12960
   ATP + Maltose ⇌ ADP + H+ + Alpha-maltose 1-phosphate  (cytosol)
   Genes: k141_26_6

9. Maltosyltransferase  4 units specific
   2 Alpha-maltose 1-phosphate → Glycogen 4 units linear glucan + 2 Phosphate  (cytosol)
   Genes: k141_13_167

10. Alpha glucosidase, EC 3.2.1.20
   H2O + Maltose → 2 D-Glucose  (cytosol)
   Genes: k141_30_5 or k141_30_7
   KEGG R00028; MetaNetX MNXR101350

11. MNXR86162
   Maltose + Phosphate → H2O + Maltose 6'-phosphate  (cytosol)
   Genes: k141_28_66

12. PGMT_2
   Beta D Glucose 1 phosphate → D-Glucose 6-phosphate  (cytosol)
   Genes: k141_31_264